One subsystem of modelPtHT (jdtibochab/sensitivityAnalysis), a genome-scale metabolic model of Phaeodactylum tricornutum CCAP 1055/1: 27 reactions and 21 genes.

reaction | equation | compartment | EC | gene rule | PMID
Dihydrofolate:NAD+ oxidoreductase | H+ + NADH + Folate => NAD+ + 7,8-Dihydrofolate | cytosol | 1.5.1.3 | PHATRDRAFT_1690 or PHATRDRAFT_2087 | -
Dihydrofolate reductase (NAD+) | H+ + NADH + 7,8-Dihydrofolate => NAD+ + 5,6,7,8-Tetrahydrofolate | cytosol | 1.5.1.3 | PHATRDRAFT_1690 or PHATRDRAFT_2087 | -
Formate-tetrahydrofolate ligase | ATP + Formate + 5,6,7,8-Tetrahydrofolate => Phosphate + ADP + 10-Formyltetrahydrofolate | cytosol | 6.3.4.3 | FTHFS | -
Formyltetrahydrofolate deformylase | H2O + 10-Formyltetrahydrofolate => H+ + Formate + 5,6,7,8-Tetrahydrofolate | cytosol | 3.5.1.10 | PHATRDRAFT_44906 or PHATRDRAFT_12031 | -
Methenyltetrahydrofolate cyclohydrolase | H2O + 5,10-Methenyltetrahydrofolate <=> H+ + 10-Formyltetrahydrofolate | cytosol | 1.5.1.15, 3.5.4.9 | PHATRDRAFT_23623 | -
Dihydrofolate reductase | H+ + NADPH + 7,8-Dihydrofolate => NADP+ + 5,6,7,8-Tetrahydrofolate | cytosol | 1.5.1.3 | PHATRDRAFT_12107 or PHATRDRAFT_1690 or PHATRDRAFT_2087 | -
5,6,7,8-Tetrahydrofolate:NAD+ oxidoreductase | 2 H+ + 2 NADH + Folate => 2 NAD+ + 5,6,7,8-Tetrahydrofolate | cytosol | 1.5.1.3 | PHATRDRAFT_1690 or PHATRDRAFT_2087 | -
5,6,7,8-Tetrahydrofolate:NADP+ oxidoreductase | 2 H+ + 2 NADPH + Folate => 2 NADP+ + 5,6,7,8-Tetrahydrofolate | cytosol | 1.5.1.3 | PHATRDRAFT_1690 or PHATRDRAFT_2087 | -
Folate reductase | H+ + NADPH + Folate => NADP+ + 7,8-Dihydrofolate | cytosol | 1.5.1.3 | PHATRDRAFT_1690 or PHATRDRAFT_2087 | -
5,10-methylenetetrahydrofolate reductase (NADH) | H+ + NADH + 5,10-Methylenetetrahydrofolate => NAD+ + 5-Methyltetrahydrofolate | cytosol | 1.5.1.20 | PHATRDRAFT_28431 or PHATRDRAFT_30471 | -
5-methyltetrahydropteroyltri-l-glutamate synthase | 2 ATP + 2 L-Glutamate + 5-Methyltetrahydrofolate => 2 H+ + 2 Phosphate + 2 ADP + 5 Methyltetrahydropteroyltri L glutamate C25H36N8O12 | cytosol | - | PHATRDRAFT_48414 | -
5, 10 methylenetetrahydrofolate reductase NADPH | H+ + NADPH + 5,10-Methylenetetrahydrofolate => NADP+ + 5-Methyltetrahydrofolate | cytosol | 1.5.1.20 | PHATRDRAFT_28431 or PHATRDRAFT_30471 | -
4-amino-4-deoxychorismate synthase | L-Glutamine + Chorismate => L-Glutamate + 4-amino-4-deoxychorismate | cytosol | 2.6.1.85 | PHATRDRAFT_draft1682 or PHATRDRAFT_bd592 | -
4-aminobenzoate synthase | 4-amino-4-deoxychorismate => H+ + Pyruvate + 4-Aminobenzoate | cytosol | 4.1.3.38 | PHATRDRAFT_50806 | -
Dihydropteroate synthase | 4-Aminobenzoate + 6-hydroxymethyl-dihydropterin pyrophosphate => Diphosphate + Dihydropteroate | cytosol | 2.5.1.15 | PHATRDRAFT_12107 | -
Dihydrofolate synthase | ATP + L-Glutamate + Dihydropteroate => H+ + Phosphate + ADP + 7,8-Dihydrofolate | cytosol | 6.3.2.12, 6.3.2.17 | PHATRDRAFT_48414 | -
Methylenetetrahydrofolate dehydrogenase (NADP) | NADP+ + 5,10-Methylenetetrahydrofolate => NADPH + 5,10-Methenyltetrahydrofolate | cytosol | 1.5.1.5 | PHATRDRAFT_23623 | -
5,6,7,8-tetrahydrobiopterin:NADP+ oxidoreductase | H+ + NADPH + 6,7-Dihydrobiopterin <=> NADP+ + Tetrahydrobiopterin | mitochondrion | - | PHATRDRAFT_21181 | -
GTP cyclohydrolase I | H2O + GTP => H+ + Formate + 2-Amino-4-hydroxy-6-(erythro-1,2,3-trihydroxypropyl)dihydropteridine triphosphate | cytosol | 3.5.4.16 | PHATRDRAFT_21868 | -
6-pyruvoyltetrahydropterin synthase | 2-Amino-4-hydroxy-6-(erythro-1,2,3-trihydroxypropyl)dihydropteridine triphosphate <=> 6-Pyruvoyl-5,6,7,8-tetrahydropterin + Inorganic triphosphate | cytosol | 4.2.3.12 | PHATRDRAFT_50741 | -
Sepiapterin reductase | 2 H+ + 2 NADPH + 6-Pyruvoyl-5,6,7,8-tetrahydropterin <=> 2 NADP+ + Tetrahydrobiopterin | cytosol | 1.1.1.153 | PHATRDRAFT_45294 | -
6-hydroxymethyl-7,8-dihydropterin synthase | H2O + 2-Amino-4-hydroxy-6-(erythro-1,2,3-trihydroxypropyl)dihydropteridine triphosphate => H+ + Acetate + 6-hydroxymethyl dihydropterin + Inorganic triphosphate | cytosol | - | PHATRDRAFT_50741 | -
6-hydroxymethyl-dihydropterin pyrophosphokinase | ATP + 6-hydroxymethyl dihydropterin => H+ + AMP + 6-hydroxymethyl-dihydropterin pyrophosphate | cytosol | 2.7.6.3 | PHATRDRAFT_12107 | -
5 formethyltetrahydrofolate cyclo ligase | ATP + 5-Formyltetrahydrofolate => Phosphate + ADP + 5,10-Methenyltetrahydrofolate | cytosol | 6.3.3.2 | PHATRDRAFT_32823 | -
Methylenetetrahydrofolate dehydrogenase  NAD | NAD+ + 5,10-Methylenetetrahydrofolate => NADH + 5,10-Methenyltetrahydrofolate | cytosol | 1.5.1.15 | Phatr3_EG02247 | -
Methylenetetrahydrofolate dehydrogenase (NAD), mitochondrial | NAD+ + 5,10-Methylenetetrahydrofolate => NADH + 5,10-Methenyltetrahydrofolate | mitochondrion | 1.5.1.15 | PHATRDRAFT_28181 | -
Tetrahydrofolate aminomethyltransferase  mitochondrial | H2O + 5,10-Methenyltetrahydrofolate => H+ + 5-Formyltetrahydrofolate | mitochondrion | 2.1.2.10 | PHATRDRAFT_draft521 | -

Subsystem: Cofactor biosynthesis: Folate biosynthesis